AGORA2 Staphylococcus aureus A8115: Nucleotide salvage pathway
Organism: Staphylococcus aureus A8115
4 reactions and 4 genes.

1. Adenine Phosphoribosyltransferase, EC 2.4.2.7, 2.4.2.8
   Adenine + 5-Phospho-alpha-D-ribose 1-diphosphate => AMP + Diphosphate  (cytosol)
   Genes: SAJG_RS11680

2. Guanine Phosphoribosyltransferase, EC 2.4.2.22, 2.4.2.7, 2.4.2.8
   Guanine + 5-Phospho-alpha-D-ribose 1-diphosphate => GMP + Diphosphate  (cytosol)
   Genes: SAJG_RS0104370

3. Hypoxanthine Phosphoribosyltransferase (Hypoxanthine), EC 2.4.2.8
   Hypoxanthine + 5-Phospho-alpha-D-ribose 1-diphosphate => IMP + Diphosphate  (cytosol)
   Genes: SAJG_RS0104370

4. uracil phosphoribosyltransferase, EC 2.4.2.9
   5-Phospho-alpha-D-ribose 1-diphosphate + uracil => Diphosphate + UMP  (cytosol)
   Genes: SAJG_RS15930 and (SAJG_RS04900 or SAJG_RS15930)

Genes: SAJG_RS11680, SAJG_RS0104370, SAJG_RS15930, SAJG_RS04900